Starch and sucrose metabolism in Corynebacterium minutissimum
Subsystem of 38301.0 (lanl/friendlyNets), a genome-scale metabolic model of Corynebacterium minutissimum. It holds 7 reactions and 5 genes.
The model file names no subsystems; reactions are grouped by the subsystem or pathway that their identifiers have in BiGG, VMH, KEGG or MetaCyc, so a group may be only a fragment of its pathway.

- Maltose <=> TRHL in the cytosol. Maltose alpha-D-glucosylmutase (EC 5.4.99.16), encoded by SQI00666.1.
- ATP + Glucose-1-phosphate => ADPglucose + PPi in the cytosol. ATP:alpha-D-glucose-1-phosphate adenylyltransferase (EC 2.7.7.27), encoded by SQI00235.1.
- Phosphate + Maltose <=> beta-D-Glucose 1-phosphate + D-Glucose in the cytosol. Maltose:phosphate 1-beta-D-glucosyltransferase (EC 2.4.1.8), encoded by SQH99527.1.
- Maltose + Maltotetraose <=> D-Glucose + Maltopentaose in the cytosol. Amylomaltase (maltotetraose) (EC 2.4.1.25, 2.4.1.8, 3.2.1.20), encoded by SQH99062.1.
- Maltose + Maltopentaose <=> Maltohexaose + D-Glucose in the cytosol. Amylomaltase (maltopentaose) (EC 2.4.1.25, 2.4.1.8, 3.2.1.20), encoded by SQH99062.1.
- Maltose + Amylotriose <=> D-Glucose + Maltotetraose in the cytosol. Amylomaltase (maltotriose) (EC 2.4.1.25, 2.4.1.8, 3.2.1.20), encoded by SQH99062.1.
- Trehalose 6-phosphate + H2O => Phosphate + TRHL in the cytosol. Trehalose-6-phosphate phosphohydrolase (EC 3.1.3.12), encoded by SQH98637.1.